One subsystem of Citrobacter sp. 30_2 (cgj-tang/MAMBO_MCMC_run), a genome-scale metabolic model of Citrobacter sp.: 3 reactions and 2 genes.
The model file names no subsystems; reactions are grouped by the subsystem or pathway that their identifiers have in BiGG, VMH, KEGG or MetaCyc, so a group may be only a fragment of its pathway.

1. 4-hydroxy-3-methylbut-2-enyl diphosphate reductase (NADP), reversible, EC 1.17.1.2
   1-hydroxy-2-methyl-2-(E)-butenyl 4-diphosphate + H+ + NADPH <=> Dimethylallyl diphosphate + H2O + NADP+  (cytosol)
   Genes: 0000000.0.peg.3335 [g403]

2. 1-deoxy-D-xylulose reductoisomerase, reversible, EC 1.1.1.267
   1-deoxy-D-xylulose 5-phosphate + H+ + NADPH <=> 2-C-methyl-D-erythritol 4-phosphate + NADP+  (cytosol)
   Genes: 0000000.0.peg.3490 [g441]

3. isopentenyl-diphosphateNAD(P)+ oxidoreductase, EC 1.17.1.2
   1-hydroxy-2-methyl-2-(E)-butenyl 4-diphosphate + H+ + NADPH => H2O + Isopentenyl diphosphate + NADP+  (cytosol)
   Genes: 0000000.0.peg.3335 [g403]

Genes: 0000000.0.peg.3335, 0000000.0.peg.3490

Subsystem: Terpenoid backbone biosynthesis